Urea cycle in Arcobacter butzleri RM4018
Subsystem of AGORA 1.03 Arcobacter butzleri RM4018, a genome-scale metabolic model of Arcobacter butzleri RM4018. It holds 7 reactions and 6 genes.

1. N-acetylglutamate synthase, EC 2.3.1.1
   Acetyl-CoA + L-glutamate(1-) => N-acetyl-L-glutamate(2-) + Coenzyme A + proton  (cytosol)
   Genes: 367737.4.peg.1759

2. Acetylornithine deacetylase, reversible
   N(2)-acetyl-L-ornithine + Water <=> acetate + Ornithine  (cytosol)
   Genes: g.1095.peg.1759

3. ornithine carbamoyltransferase, EC 2.1.3.3
   Carbamoyl phosphate + Ornithine <=> L-citrulline + proton + hydrogenphosphate  (cytosol)
   Genes: g.1095.peg.33

4. Ornithine Decarboxylase, EC 4.1.1.17
   proton + Ornithine => carbon dioxide + Putrescine  (cytosol)
   Genes: g.1095.peg.1903

5. Spermidine Synthase, EC 2.5.1.16
   S-Adenosylmethioninamine + Putrescine => 5-Methylthioadenosine + proton + Spermidine  (cytosol)
   Genes: g.1095.peg.332

6. N-acetyl-g-glutamyl-phosphate reductase, EC 1.2.1.38
   2-acetamido-5-oxopentanoate + Nicotinamide adenine dinucleotide phosphate + hydrogenphosphate <=> N-acetyl-L-gamma-glutamyl phosphate(3-) + proton + Nicotinamide adenine dinucleotide phosphate - reduced  (cytosol)
   Genes: 367737.4.peg.972

7. L-Glutamate 5-Semialdehyde Dehydratase (Spontaneous)
   L-Glutamate 5-semialdehyde => 1-Pyrroline-5-carboxylate + Water + proton  (cytosol)
   Genes: unknown gene